genome-scale metabolic model for Pseudomonas aeruginosa PAO1 (medeirosfilho1/Integration-paeruginosa): Glycerophospholipid metabolism (part 4 of 4)
Organism: Pseudomonas aeruginosa PAO1
550 reactions and 42 genes.

reaction | equation | compartment | EC | gene rule | PMID
Phospholipase A2 (1,2-dioctadec-11-enoylanoyl-sn-glycerol 3-phosphate) (periplasm) | H2O + 1,2-dioctadec-11-enoyl-sn-glycerol 3-phosphate -> H+ + octadecenoate + 1-octadec-11-enoyl-sn-glycerol 3-phosphate | periplasm | - | (PA1615) or (PA2155) or (PA2949) or (PA4339) | -
Lysophospholipase L1 (2-acylglycerophosphotidate, n-C181) (periplasm) | H2O + 1-octadec-11-enoyl-sn-glycerol 3-phosphate -> H+ + Glycerol-3-phosphate + octadecenoate | periplasm | - | tesA [PA2856] | -
Phosphatidate phosphatase (periplasm, n-C18:1) | H2O + 1,2-dioctadec-11-enoyl-sn-glycerol 3-phosphate -> Phosphate + H+ + 1,2-Diacyl-sn-glycerol dioctadec-11-enoyl | periplasm | - | PA0190 | -
Phosphatidylglycerol phosphate phosphatase (n-C18:1) (periplasm) | H2O + Phosphatidylglycerophosphate dioctadec-11-enoyl -> Phosphate + H+ + Phosphatidylglycerol dioctadec-11-enoyl | periplasm | - | pgpA [PA4050] | -
Lysophospholipase L2 (2-acylglycerophosphocholine, n-C181) | H2O + 2-Acyl-sn-glycero-3-phosphocholine octadec-11-enoyl -> H+ + Glycerophosphocholine + octadecenoate | cytosol | - | (PA0308) or (PA3301) | -
Phospholipase A1 (phosphatidylcholine) (periplasm) | H2O + 1,2-Dioctadec-11-enoyl-sn-glycero-3-phosphocholine -> H+ + octadecenoate + 2-Acyl-sn-glycero-3-phosphocholine octadec-11-enoyl | periplasm | - | (PA1615) or (PA2155) or (PA2949) or (PA4339) | -
Phospholipase A2 (phosphatidylcholine) (periplasm) | H2O + 1,2-Dioctadec-11-enoyl-sn-glycero-3-phosphocholine -> H+ + octadecenoate + 1-Acyl-sn-glycero-3-phosphocholine octadec-11-enoyl | periplasm | - | (PA1615) or (PA2155) or (PA2949) or (PA4339) | -
Lysophospholipase L1 (2-acylglycerophosphocholine, n-C181) (periplasm) | H2O + 1-Acyl-sn-glycero-3-phosphocholine octadec-11-enoyl -> H+ + Glycerophosphocholine + octadecenoate | periplasm | - | tesA [PA2856] | -
Cardiolipin hydrolase (periplasm, iso-C17:0) (periplasm) | H2O + Isoheptadecanoylcardiolipin (B. subtilis) -> H+ + 1,2-diisoheptadecanoyl-sn-glycerol 3-phosphate + Diisoheptadecanoylphosphatidylglycerol | periplasm | - | PA3727 | -
Phosphatidate phosphatase (iso-C17:0) (periplasm) | H2O + 1,2-diisoheptadecanoyl-sn-glycerol 3-phosphate -> Phosphate + H+ + 1,2-Diisoheptadecanoyl-sn-glycerol | periplasm | - | PA0190 | -
Phospholipase A1 (1,2-di15-Methyl-hexadecanoyl-sn-glycerol 3-phosphate) (periplasm) | H2O + 1,2-diisoheptadecanoyl-sn-glycerol 3-phosphate -> H+ + 15-Methylhexadecanoate + 2-15-Methylhexadecanoyl-sn-glycerol 3-phosphate | periplasm | - | (PA1615) or (PA2155) or (PA2949) or (PA4339) | -
Phospholipase A2 (1,2-di15-Methyl-hexadecanoyl-sn-glycerol 3-phosphate) (periplasm) | H2O + 1,2-diisoheptadecanoyl-sn-glycerol 3-phosphate -> H+ + 15-Methylhexadecanoate + 1-isoheptadecanoyl-sn-glycerol 3-phosphate | periplasm | - | (PA1615) or (PA2155) or (PA2949) or (PA4339) | -
Lysophospholipase L1 (2-acylglycerophosphotidate, iso-C170) (periplasm) | H2O + 1-isoheptadecanoyl-sn-glycerol 3-phosphate -> H+ + Glycerol-3-phosphate + 15-Methylhexadecanoate | periplasm | - | tesA [PA2856] | -
Lysophospholipase L2 (2-acylglycerophosphocholine, iso-C170) | H2O + 2-Acyl-sn-glycero-3-phosphocholine 15-Methylhexadecanoyl -> H+ + Glycerophosphocholine + 15-Methylhexadecanoate | cytosol | - | (PA0308) or (PA3301) | -
2-Acyl-glycerophospho-glycerol acyltransferase (iso-C17:0) | ATP + H+ + 15-Methylhexadecanoate + 2-Acyl-sn-glycero-3-phosphoglycerol 15-Methylhexadecanoyl -> PPi + AMP + Diisoheptadecanoylphosphatidylglycerol | cytosol | - | (PA2557 and PA3267) or (PA3267 and PA3860) | -
2-Acyl-glycerophosphocholine acyltransferase (iso-C17:0) | ATP + H+ + 15-Methylhexadecanoate + 2-Acyl-sn-glycero-3-phosphocholine 15-Methylhexadecanoyl -> PPi + AMP + Phospatidylcholine 15-Methylhexadecanoyl | cytosol | - | (PA2557 and PA3267) or (PA3267 and PA3860) | -
2-Acyl-glycerophosphoethanolamine acyltransferase (iso-C17:0) | ATP + H+ + 15-Methylhexadecanoate + 2-15-Methylhexadecanoyl-sn-glycero-3-phosphoethanolamine -> PPi + AMP + Diisoheptadecanoylphosphatidylethanolamine | cytosol | - | (PA2557 and PA3267) or (PA3267 and PA3860) | -
Phosphatidylserine decarboxylase (iso-C170) | CO2 + Diisoheptadecanoylphosphatidylethanolamine <-> 2 H+ + Diisoheptadecanoylphosphatidylserine | cytosol | 4.1.1.65 | psd [PA4957] | -
Lysophospholipase L2 (2-acylglycerophosphoethanolamine, iso-C170) | H2O + 2-15-Methylhexadecanoyl-sn-glycero-3-phosphoethanolamine -> H+ + Glycerophosphoethanolamine + 15-Methylhexadecanoate | cytosol | - | (PA0308) or (PA3301) | -
Lysophospholipase L2 (2-acylglycerophosphoglycerol, iso-C170) | H2O + 2-Acyl-sn-glycero-3-phosphoglycerol 15-Methylhexadecanoyl -> H+ + Glycerophosphoglycerol + 15-Methylhexadecanoate | cytosol | - | (PA0308) or (PA3301) | -
Lysophospholipase L2 (2-acylglycerophosphotidate, iso-C170) | H2O + 2-15-Methylhexadecanoyl-sn-glycerol 3-phosphate -> H+ + Glycerol-3-phosphate + 15-Methylhexadecanoate | cytosol | - | (PA0308) or (PA3301) | -
Phospholipase A1 (phosphatidylcholine) (periplasm, iso-C170) | H2O + Phospatidylcholine 15-Methylhexadecanoyl -> H+ + 15-Methylhexadecanoate + 2-Acyl-sn-glycero-3-phosphocholine 15-Methylhexadecanoyl | periplasm | - | (PA1615) or (PA2155) or (PA2949) or (PA4339) | -
Phospholipase A2 (phosphatidylcholine) (periplasm, iso-C170) | H2O + Phospatidylcholine 15-Methylhexadecanoyl -> H+ + 15-Methylhexadecanoate + 1-Acyl-sn-glycero-3-phosphocholine 15-Methylhexadecanoyl | periplasm | - | (PA1615) or (PA2155) or (PA2949) or (PA4339) | -
Lysophospholipase L1 (2-acylglycerophosphocholine, iso-C170) (periplasm) | H2O + 1-Acyl-sn-glycero-3-phosphocholine 15-Methylhexadecanoyl -> H+ + Glycerophosphocholine + 15-Methylhexadecanoate | periplasm | - | tesA [PA2856] | -
Phospholipase A1 (phosphatidylethanolamine) (periplasm, iso-C170) | H2O + Diisoheptadecanoylphosphatidylethanolamine -> H+ + 15-Methylhexadecanoate + 2-15-Methylhexadecanoyl-sn-glycero-3-phosphoethanolamine | periplasm | - | (PA1615) or (PA2155) or (PA2949) or (PA4339) | -
Phospholipase A2 (phosphatidylethanolamine) (periplasm, iso-C170) | H2O + Diisoheptadecanoylphosphatidylethanolamine -> H+ + 15-Methylhexadecanoate + 1-15-Methylhexadecanoyl-sn-glycero-3-phosphoethanolamine | periplasm | - | (PA1615) or (PA2155) or (PA2949) or (PA4339) | -
Lysophospholipase L1 (2-acylglycerophosphoethanolamine, iso-C170) (periplasm) | H2O + 1-15-Methylhexadecanoyl-sn-glycero-3-phosphoethanolamine -> H+ + Glycerophosphoethanolamine + 15-Methylhexadecanoate | periplasm | - | tesA [PA2856] | -
Phosphatidylglycerol phosphate phosphatase (iso-C17:0) (periplasm) | H2O + Diisoheptadecanoylphosphatidylglycerophosphate -> Phosphate + H+ + Diisoheptadecanoylphosphatidylglycerol | periplasm | - | pgpA [PA4050] | -
Lysophospholipase L2 (2-acylglycerophosphotidate, iso-n140) | H2O + 2-12-Methyltridecanoyl-sn-glycerol 3-phosphate -> H+ + Glycerol-3-phosphate + 12-Methyltridecanoate | cytosol | - | (PA0308) or (PA3301) | -
2-Acyl-glycerophosphoethanolamine acyltransferase (iso-n14:0) | ATP + H+ + 12-Methyltridecanoate + 2-12-Methyltridecanoyl-sn-glycero-3-phosphoethanolamine -> PPi + AMP + Diisotetradecanoylphosphatidylethanolamine | cytosol | - | (PA2557 and PA3267) or (PA3267 and PA3860) | -
isotetradecanoyl-phosphatidylserine decarboxylase | CO2 + Diisotetradecanoylphosphatidylethanolamine <-> 2 H+ + Diisotetradecanoylphosphatidylserine | cytosol | 4.1.1.65 | psd [PA4957] | -
2-Acyl-glycerophospho-glycerol acyltransferase (iso-n14:0) | ATP + H+ + 12-Methyltridecanoate + 2-Acyl-sn-glycero-3-phosphoglycerol 12-Methyltridecanoyl -> PPi + AMP + Diisotetradecanoylphosphatidylglycerol | cytosol | - | (PA2557 and PA3267) or (PA3267 and PA3860) | -
2-Acyl-glycerophosphocholine acyltransferase (iso-n14:0) | ATP + H+ + 12-Methyltridecanoate + 2-Acyl-sn-glycero-3-phosphocholine 12-Methyltridecanoyl -> PPi + AMP + Phospatidylcholine 12-Methyltridecanoyl | cytosol | - | (PA2557 and PA3267) or (PA3267 and PA3860) | -
Lysophospholipase L2 (2-acylglycerophosphoethanolamine, iso-n140) | H2O + 2-12-Methyltridecanoyl-sn-glycero-3-phosphoethanolamine -> H+ + Glycerophosphoethanolamine + 12-Methyltridecanoate | cytosol | - | (PA0308) or (PA3301) | -
Lysophospholipase L2 (2-acylglycerophosphoglycerol, iso-n140) | H2O + 2-Acyl-sn-glycero-3-phosphoglycerol 12-Methyltridecanoyl -> H+ + Glycerophosphoglycerol + 12-Methyltridecanoate | cytosol | - | (PA0308) or (PA3301) | -
Phospholipase A1 (phosphatidylethanolamine) (periplasm) | H2O + Diisotetradecanoylphosphatidylethanolamine -> H+ + 12-Methyltridecanoate + 2-12-Methyltridecanoyl-sn-glycero-3-phosphoethanolamine | periplasm | - | (PA1615) or (PA2155) or (PA2949) or (PA4339) | -
Phospholipase A2 (phosphatidylethanolamine) (periplasm) | H2O + Diisotetradecanoylphosphatidylethanolamine -> H+ + 12-Methyltridecanoate + 1-12-Methyltridecanoyl-sn-glycero-3-phosphoethanolamine | periplasm | - | (PA1615) or (PA2155) or (PA2949) or (PA4339) | -
Lysophospholipase L1 (2-acylglycerophosphoethanolamine, iso-n140) (periplasm) | H2O + 1-12-Methyltridecanoyl-sn-glycero-3-phosphoethanolamine -> H+ + Glycerophosphoethanolamine + 12-Methyltridecanoate | periplasm | - | tesA [PA2856] | -
Cardiolipin hydrolase (periplasm, iso-n14:0) (periplasm) | H2O + Isotetradecanoylcardiolipin (B. subtilis) -> H+ + 1,2-diisotetradecanoyl-sn-glycerol 3-phosphate + Diisotetradecanoylphosphatidylglycerol | periplasm | - | PA3727 | -
Phospholipase A1 (1,2-di-12-methyltridecanoyl-sn-glycerol 3-phosphate) (periplasm) | H2O + 1,2-diisotetradecanoyl-sn-glycerol 3-phosphate -> H+ + 12-Methyltridecanoate + 2-12-Methyltridecanoyl-sn-glycerol 3-phosphate | periplasm | - | (PA1615) or (PA2155) or (PA2949) or (PA4339) | -
Phospholipase A2 (1,2-di-12-methyltridecanoyl-sn-glycerol 3-phosphate) (periplasm) | H2O + 1,2-diisotetradecanoyl-sn-glycerol 3-phosphate -> H+ + 12-Methyltridecanoate + 1-isotetradecanoyl-sn-glycerol 3-phosphate | periplasm | - | (PA1615) or (PA2155) or (PA2949) or (PA4339) | -
Lysophospholipase L1 (2-acylglycerophosphotidate, iso-n140) (periplasm) | H2O + 1-isotetradecanoyl-sn-glycerol 3-phosphate -> H+ + Glycerol-3-phosphate + 12-Methyltridecanoate | periplasm | - | tesA [PA2856] | -
Phosphatidate phosphatase (iso-n14:0) (periplasm) | H2O + 1,2-diisotetradecanoyl-sn-glycerol 3-phosphate -> Phosphate + H+ + 1,2-Diisotetradecanoyl-sn-glycerol | periplasm | - | PA0190 | -
Phosphatidylglycerol phosphate phosphatase (iso-n14:0) (periplasm) | H2O + Diisotetradecanoylphosphatidylglycerophosphate -> Phosphate + H+ + Diisotetradecanoylphosphatidylglycerol | periplasm | - | pgpA [PA4050] | -
Lysophospholipase L2 (2-acylglycerophosphocholine, iso-n140) | H2O + 2-Acyl-sn-glycero-3-phosphocholine 12-Methyltridecanoyl -> H+ + Glycerophosphocholine + 12-Methyltridecanoate | cytosol | - | (PA0308) or (PA3301) | -
Phospholipase A1 (phosphatidylcholine) (periplasm) | H2O + Phospatidylcholine 12-Methyltridecanoyl -> H+ + 12-Methyltridecanoate + 2-Acyl-sn-glycero-3-phosphocholine 12-Methyltridecanoyl | periplasm | - | (PA1615) or (PA2155) or (PA2949) or (PA4339) | -
Phospholipase A2 (phosphatidylcholine) (periplasm) | H2O + Phospatidylcholine 12-Methyltridecanoyl -> H+ + 12-Methyltridecanoate + 1-Acyl-sn-glycero-3-phosphocholine 12-Methyltridecanoyl | periplasm | - | (PA1615) or (PA2155) or (PA2949) or (PA4339) | -
Lysophospholipase L1 (2-acylglycerophosphocholine, iso-n140) (periplasm) | H2O + 1-Acyl-sn-glycero-3-phosphocholine 12-Methyltridecanoyl -> H+ + Glycerophosphocholine + 12-Methyltridecanoate | periplasm | - | tesA [PA2856] | -
Lysophospholipase L2 (2-acylglycerophosphotidate, anteiso-n150) | H2O + 2-12-Methyltetradecanoyl-sn-glycerol 3-phosphate -> H+ + Glycerol-3-phosphate + 12-Methyltetradecanoate | cytosol | - | (PA0308) or (PA3301) | -
2-Acyl-glycerophosphoethanolamine acyltransferase (anteiso-n15:0) | ATP + H+ + 12-Methyltetradecanoate + 2-12-Methyltetradecanoyl-sn-glycero-3-phosphoethanolamine -> PPi + AMP + Dianteisopentadecanoylphosphatidylethanolamine | cytosol | - | (PA2557 and PA3267) or (PA3267 and PA3860) | -
2-Acyl-glycerophospho-glycerol acyltransferase (anteiso-n15:0) | ATP + H+ + 12-Methyltetradecanoate + 2-Acyl-sn-glycero-3-phosphoglycerol 12-Methyltetradecanoyl -> PPi + AMP + Dianteisopentadecanoylphosphatidylglycerol | cytosol | - | (PA2557 and PA3267) or (PA3267 and PA3860) | -
2-Acyl-glycerophosphocholine acyltransferase (anteiso-n15:0) | ATP + H+ + 12-Methyltetradecanoate + 2-Acyl-sn-glycero-3-phosphocholine 12-Methyltetradecanoyl -> PPi + AMP + Phospatidylcholine 12-Methyltetradecanoyl | cytosol | - | (PA2557 and PA3267) or (PA3267 and PA3860) | -
Lysophospholipase L2 (2-acylglycerophosphoethanolamine, anteiso-n150) | H2O + 2-12-Methyltetradecanoyl-sn-glycero-3-phosphoethanolamine -> H+ + Glycerophosphoethanolamine + 12-Methyltetradecanoate | cytosol | - | (PA0308) or (PA3301) | -
Lysophospholipase L2 (2-acylglycerophosphoglycerol, anteiso-n150) | H2O + 2-Acyl-sn-glycero-3-phosphoglycerol 12-Methyltetradecanoyl -> H+ + Glycerophosphoglycerol + 12-Methyltetradecanoate | cytosol | - | (PA0308) or (PA3301) | -
Phospholipase A1 (phosphatidylethanolamine) (periplasm) | H2O + Dianteisopentadecanoylphosphatidylethanolamine -> H+ + 12-Methyltetradecanoate + 2-12-Methyltetradecanoyl-sn-glycero-3-phosphoethanolamine | periplasm | - | (PA1615) or (PA2155) or (PA2949) or (PA4339) | -
Phospholipase A2 (phosphatidylethanolamine) (periplasm) | H2O + Dianteisopentadecanoylphosphatidylethanolamine -> H+ + 12-Methyltetradecanoate + 1-12-Methyltetradecanoyl-sn-glycero-3-phosphoethanolamine | periplasm | - | (PA1615) or (PA2155) or (PA2949) or (PA4339) | -
Lysophospholipase L1 (2-acylglycerophosphoethanolamine, anteiso-n150) (periplasm) | H2O + 1-12-Methyltetradecanoyl-sn-glycero-3-phosphoethanolamine -> H+ + Glycerophosphoethanolamine + 12-Methyltetradecanoate | periplasm | - | tesA [PA2856] | -
Cardiolipin hydrolase (periplasm, anteiso-n15:0) (periplasm) | H2O + Anteisopentadecanoylcardiolipin (B. subtilis) -> H+ + 1,2-dianteisopentadecanoyl-sn-glycerol 3-phosphate + Dianteisopentadecanoylphosphatidylglycerol | periplasm | - | PA3727 | -
Phospholipase A1 (1,2-di-12-methyltetradecanoyl-sn-glycerol 3-phosphate) (periplasm) | H2O + 1,2-dianteisopentadecanoyl-sn-glycerol 3-phosphate -> H+ + 12-Methyltetradecanoate + 2-12-Methyltetradecanoyl-sn-glycerol 3-phosphate | periplasm | - | (PA1615) or (PA2155) or (PA2949) or (PA4339) | -
Phospholipase A2 (1,2-di-12-methyltetradecanoyl-sn-glycerol 3-phosphate) (periplasm) | H2O + 1,2-dianteisopentadecanoyl-sn-glycerol 3-phosphate -> H+ + 12-Methyltetradecanoate + 1-anteisopentadecanoyl-sn-glycerol 3-phosphate | periplasm | - | (PA1615) or (PA2155) or (PA2949) or (PA4339) | -
Lysophospholipase L1 (2-acylglycerophosphotidate, anteiso-n150) (periplasm) | H2O + 1-anteisopentadecanoyl-sn-glycerol 3-phosphate -> H+ + Glycerol-3-phosphate + 12-Methyltetradecanoate | periplasm | - | tesA [PA2856] | -
Phosphatidate phosphatase (anteiso-n15:0) (periplasm) | H2O + 1,2-dianteisopentadecanoyl-sn-glycerol 3-phosphate -> Phosphate + H+ + 1,2-Dianteisopentadecanoyl-sn-glycerol | periplasm | - | PA0190 | -
Phosphatidylglycerol phosphate phosphatase (anteiso-n15:0) (periplasm) | H2O + Dianteisopentadecanoylphosphatidylglycerophosphate -> Phosphate + H+ + Dianteisopentadecanoylphosphatidylglycerol | periplasm | - | pgpA [PA4050] | -
Lysophospholipase L2 (2-acylglycerophosphocholine, anteiso-n150) | H2O + 2-Acyl-sn-glycero-3-phosphocholine 12-Methyltetradecanoyl -> H+ + Glycerophosphocholine + 12-Methyltetradecanoate | cytosol | - | (PA0308) or (PA3301) | -
Phospholipase A1 (phosphatidylcholine) (periplasm) | H2O + Phospatidylcholine 12-Methyltetradecanoyl -> H+ + 12-Methyltetradecanoate + 2-Acyl-sn-glycero-3-phosphocholine 12-Methyltetradecanoyl | periplasm | - | (PA1615) or (PA2155) or (PA2949) or (PA4339) | -
Phospholipase A2 (phosphatidylcholine) (periplasm) | H2O + Phospatidylcholine 12-Methyltetradecanoyl -> H+ + 12-Methyltetradecanoate + 1-Acyl-sn-glycero-3-phosphocholine 12-Methyltetradecanoyl | periplasm | - | (PA1615) or (PA2155) or (PA2949) or (PA4339) | -
Lysophospholipase L1 (2-acylglycerophosphocholine, anteiso-n150) (periplasm) | H2O + 1-Acyl-sn-glycero-3-phosphocholine 12-Methyltetradecanoyl -> H+ + Glycerophosphocholine + 12-Methyltetradecanoate | periplasm | - | tesA [PA2856] | -
Lysophospholipase L2 (2-acylglycerophosphotidate, iso-n150) | H2O + 2-13-Methyltetradecanoyl-sn-glycerol 3-phosphate -> H+ + Glycerol-3-phosphate + 13-Methyltetradecanoate | cytosol | - | (PA0308) or (PA3301) | -
2-Acyl-glycerophosphoethanolamine acyltransferase (iso-n15:0) | ATP + H+ + 13-Methyltetradecanoate + 2-13-Methyltetradecanoyl-sn-glycero-3-phosphoethanolamine -> PPi + AMP + Diisopentadecanoylphosphatidylethanolamine | cytosol | - | (PA2557 and PA3267) or (PA3267 and PA3860) | -
isopentadecanoyl-phosphatidylserine decarboxylase | CO2 + Diisopentadecanoylphosphatidylethanolamine <-> 2 H+ + Diisopentadecanoylphosphatidylserine | cytosol | 4.1.1.65 | psd [PA4957] | -
2-Acyl-glycerophospho-glycerol acyltransferase (iso-n15:0) | ATP + H+ + 13-Methyltetradecanoate + 2-Acyl-sn-glycero-3-phosphoglycerol 13-Methyltetradecanoyl -> PPi + AMP + Diisopentadecanoylphosphatidylglycerol | cytosol | - | (PA2557 and PA3267) or (PA3267 and PA3860) | -
2-Acyl-glycerophosphocholine acyltransferase (iso-n15:0) | ATP + H+ + 13-Methyltetradecanoate + 2-Acyl-sn-glycero-3-phosphocholine 13-Methyltetradecanoyl -> PPi + AMP + Phospatidylcholine 13-Methyltetradecanoyl | cytosol | - | (PA2557 and PA3267) or (PA3267 and PA3860) | -
Lysophospholipase L2 (2-acylglycerophosphoethanolamine, iso-n150) | H2O + 2-13-Methyltetradecanoyl-sn-glycero-3-phosphoethanolamine -> H+ + Glycerophosphoethanolamine + 13-Methyltetradecanoate | cytosol | - | (PA0308) or (PA3301) | -
Lysophospholipase L2 (2-acylglycerophosphoglycerol, iso-n150) | H2O + 2-Acyl-sn-glycero-3-phosphoglycerol 13-Methyltetradecanoyl -> H+ + Glycerophosphoglycerol + 13-Methyltetradecanoate | cytosol | - | (PA0308) or (PA3301) | -
Phospholipase A1 (phosphatidylethanolamine) (periplasm) | H2O + Diisopentadecanoylphosphatidylethanolamine -> H+ + 13-Methyltetradecanoate + 2-13-Methyltetradecanoyl-sn-glycero-3-phosphoethanolamine | periplasm | - | (PA1615) or (PA2155) or (PA2949) or (PA4339) | -
Phospholipase A2 (phosphatidylethanolamine) (periplasm) | H2O + Diisopentadecanoylphosphatidylethanolamine -> H+ + 13-Methyltetradecanoate + 1-13-Methyltetradecanoyl-sn-glycero-3-phosphoethanolamine | periplasm | - | (PA1615) or (PA2155) or (PA2949) or (PA4339) | -
Lysophospholipase L1 (2-acylglycerophosphoethanolamine, iso-n150) (periplasm) | H2O + 1-13-Methyltetradecanoyl-sn-glycero-3-phosphoethanolamine -> H+ + Glycerophosphoethanolamine + 13-Methyltetradecanoate | periplasm | - | tesA [PA2856] | -
Cardiolipin hydrolase (periplasm, iso-n15:0) (periplasm) | H2O + Isopentadecanoylcardiolipin (B. subtilis) -> H+ + 1,2-diisopentadecanoyl-sn-glycerol 3-phosphate + Diisopentadecanoylphosphatidylglycerol | periplasm | - | PA3727 | -
Phospholipase A1 (1,2-di-13-methyltetradecanoyl-sn-glycerol 3-phosphate) (periplasm) | H2O + 1,2-diisopentadecanoyl-sn-glycerol 3-phosphate -> H+ + 13-Methyltetradecanoate + 2-13-Methyltetradecanoyl-sn-glycerol 3-phosphate | periplasm | - | (PA1615) or (PA2155) or (PA2949) or (PA4339) | -
Phospholipase A2 (1,2-di-13-methyltetradecanoyl-sn-glycerol 3-phosphate) (periplasm) | H2O + 1,2-diisopentadecanoyl-sn-glycerol 3-phosphate -> H+ + 13-Methyltetradecanoate + 1-isopentadecanoyl-sn-glycerol 3-phosphate | periplasm | - | (PA1615) or (PA2155) or (PA2949) or (PA4339) | -
Lysophospholipase L1 (2-acylglycerophosphotidate, iso-n150) (periplasm) | H2O + 1-isopentadecanoyl-sn-glycerol 3-phosphate -> H+ + Glycerol-3-phosphate + 13-Methyltetradecanoate | periplasm | - | tesA [PA2856] | -
Phosphatidate phosphatase (iso-n15:0) (periplasm) | H2O + 1,2-diisopentadecanoyl-sn-glycerol 3-phosphate -> Phosphate + H+ + 1,2-Diisopentadecanoyl-sn-glycerol | periplasm | - | PA0190 | -
Phosphatidylglycerol phosphate phosphatase (iso-n15:0) (periplasm) | H2O + Diisopentadecanoylphosphatidylglycerophosphate -> Phosphate + H+ + Diisopentadecanoylphosphatidylglycerol | periplasm | - | pgpA [PA4050] | -
Lysophospholipase L2 (2-acylglycerophosphocholine, iso-n150) | H2O + 2-Acyl-sn-glycero-3-phosphocholine 13-Methyltetradecanoyl -> H+ + Glycerophosphocholine + 13-Methyltetradecanoate | cytosol | - | (PA0308) or (PA3301) | -
Phospholipase A1 (phosphatidylcholine) (periplasm) | H2O + Phospatidylcholine 13-Methyltetradecanoyl -> H+ + 13-Methyltetradecanoate + 2-Acyl-sn-glycero-3-phosphocholine 13-Methyltetradecanoyl | periplasm | - | (PA1615) or (PA2155) or (PA2949) or (PA4339) | -
Phospholipase A2 (phosphatidylcholine) (periplasm) | H2O + Phospatidylcholine 13-Methyltetradecanoyl -> H+ + 13-Methyltetradecanoate + 1-Acyl-sn-glycero-3-phosphocholine 13-Methyltetradecanoyl | periplasm | - | (PA1615) or (PA2155) or (PA2949) or (PA4339) | -
Lysophospholipase L1 (2-acylglycerophosphocholine, iso-n150) (periplasm) | H2O + 1-Acyl-sn-glycero-3-phosphocholine 13-Methyltetradecanoyl -> H+ + Glycerophosphocholine + 13-Methyltetradecanoate | periplasm | - | tesA [PA2856] | -
Lysophospholipase L2 (2-acylglycerophosphotidate, iso-n160) | H2O + 2-14-Methylpentadecanoyl-sn-glycerol 3-phosphate -> H+ + Glycerol-3-phosphate + 14-Methylpentadecanoate | cytosol | - | (PA0308) or (PA3301) | -
2-Acyl-glycerophosphoethanolamine acyltransferase (iso-n16:0) | ATP + H+ + 14-Methylpentadecanoate + 2-14-Methylpentadecanoyl-sn-glycero-3-phosphoethanolamine -> PPi + AMP + Diisohexadecanoylphosphatidylethanolamine | cytosol | - | (PA2557 and PA3267) or (PA3267 and PA3860) | -
2-Acyl-glycerophospho-glycerol acyltransferase (iso-n16:0) | ATP + H+ + 14-Methylpentadecanoate + 2-Acyl-sn-glycero-3-phosphoglycerol 14-Methylpentadecanoyl -> PPi + AMP + Diisohexadecanoylphosphatidylglycerol | cytosol | - | (PA2557 and PA3267) or (PA3267 and PA3860) | -
2-Acyl-glycerophosphocholine acyltransferase (iso-n16:0) | ATP + H+ + 14-Methylpentadecanoate + 2-Acyl-sn-glycero-3-phosphocholine 14-Methylpentadecanoyl -> PPi + AMP + Phospatidylcholine 14-Methylpentadecanoyl | cytosol | - | (PA2557 and PA3267) or (PA3267 and PA3860) | -
Lysophospholipase L2 (2-acylglycerophosphoethanolamine, iso-n160) | H2O + 2-14-Methylpentadecanoyl-sn-glycero-3-phosphoethanolamine -> H+ + Glycerophosphoethanolamine + 14-Methylpentadecanoate | cytosol | - | (PA0308) or (PA3301) | -
Lysophospholipase L2 (2-acylglycerophosphoglycerol, iso-n160) | H2O + 2-Acyl-sn-glycero-3-phosphoglycerol 14-Methylpentadecanoyl -> H+ + Glycerophosphoglycerol + 14-Methylpentadecanoate | cytosol | - | (PA0308) or (PA3301) | -
Phospholipase A1 (phosphatidylethanolamine) (periplasm) | H2O + Diisohexadecanoylphosphatidylethanolamine -> H+ + 14-Methylpentadecanoate + 2-14-Methylpentadecanoyl-sn-glycero-3-phosphoethanolamine | periplasm | - | (PA1615) or (PA2155) or (PA2949) or (PA4339) | -
Phospholipase A2 (phosphatidylethanolamine) (periplasm) | H2O + Diisohexadecanoylphosphatidylethanolamine -> H+ + 14-Methylpentadecanoate + 1-14-Methylpentadecanoyl-sn-glycero-3-phosphoethanolamine | periplasm | - | (PA1615) or (PA2155) or (PA2949) or (PA4339) | -
Lysophospholipase L1 (2-acylglycerophosphoethanolamine, iso-n160) (periplasm) | H2O + 1-14-Methylpentadecanoyl-sn-glycero-3-phosphoethanolamine -> H+ + Glycerophosphoethanolamine + 14-Methylpentadecanoate | periplasm | - | tesA [PA2856] | -
Cardiolipin hydrolase (periplasm, iso-n16:0) (periplasm) | H2O + Isohexadecanoylcardiolipin (B. subtilis) -> H+ + 1,2-diisohexadecanoyl-sn-glycerol 3-phosphate + Diisohexadecanoylphosphatidylglycerol | periplasm | - | PA3727 | -
Phospholipase A1 (1,2-di-14-methylpentadecanoyl-sn-glycerol 3-phosphate) (periplasm) | H2O + 1,2-diisohexadecanoyl-sn-glycerol 3-phosphate -> H+ + 14-Methylpentadecanoate + 2-14-Methylpentadecanoyl-sn-glycerol 3-phosphate | periplasm | - | (PA1615) or (PA2155) or (PA2949) or (PA4339) | -
Phospholipase A2 (1,2-di-14-methylpentadecanoyl-sn-glycerol 3-phosphate) (periplasm) | H2O + 1,2-diisohexadecanoyl-sn-glycerol 3-phosphate -> H+ + 14-Methylpentadecanoate + 1-isohexadecanoyl-sn-glycerol 3-phosphate | periplasm | - | (PA1615) or (PA2155) or (PA2949) or (PA4339) | -
Lysophospholipase L1 (2-acylglycerophosphotidate, iso-n160) (periplasm) | H2O + 1-isohexadecanoyl-sn-glycerol 3-phosphate -> H+ + Glycerol-3-phosphate + 14-Methylpentadecanoate | periplasm | - | tesA [PA2856] | -
Phosphatidate phosphatase (iso-n16:0) (periplasm) | H2O + 1,2-diisohexadecanoyl-sn-glycerol 3-phosphate -> Phosphate + H+ + 1,2-Diisohexadecanoyl-sn-glycerol | periplasm | - | PA0190 | -
Phosphatidylglycerol phosphate phosphatase (iso-n16:0) (periplasm) | H2O + Diisohexadecanoylphosphatidylglycerophosphate -> Phosphate + H+ + Diisohexadecanoylphosphatidylglycerol | periplasm | - | pgpA [PA4050] | -
Lysophospholipase L2 (2-acylglycerophosphocholine, iso-n160) | H2O + 2-Acyl-sn-glycero-3-phosphocholine 14-Methylpentadecanoyl -> H+ + Glycerophosphocholine + 14-Methylpentadecanoate | cytosol | - | (PA0308) or (PA3301) | -
Phospholipase A1 (phosphatidylcholine) (periplasm) | H2O + Phospatidylcholine 14-Methylpentadecanoyl -> H+ + 14-Methylpentadecanoate + 2-Acyl-sn-glycero-3-phosphocholine 14-Methylpentadecanoyl | periplasm | - | (PA1615) or (PA2155) or (PA2949) or (PA4339) | -
Phospholipase A2 (phosphatidylcholine) (periplasm) | H2O + Phospatidylcholine 14-Methylpentadecanoyl -> H+ + 14-Methylpentadecanoate + 1-Acyl-sn-glycero-3-phosphocholine 14-Methylpentadecanoyl | periplasm | - | (PA1615) or (PA2155) or (PA2949) or (PA4339) | -
Lysophospholipase L1 (2-acylglycerophosphocholine, iso-n160) (periplasm) | H2O + 1-Acyl-sn-glycero-3-phosphocholine 14-Methylpentadecanoyl -> H+ + Glycerophosphocholine + 14-Methylpentadecanoate | periplasm | - | tesA [PA2856] | -
Lysophospholipase L2 (2-acylglycerophosphotidate, anteiso-n170) | H2O + 2-14-Methylhexadecanoyl-sn-glycerol 3-phosphate -> H+ + Glycerol-3-phosphate + fa12 | cytosol | - | (PA0308) or (PA3301) | -
2-Acyl-glycerophosphoethanolamine acyltransferase (anteiso-n17:0) | ATP + H+ + fa12 + 2-14-Methylhexadecanoyl-sn-glycero-3-phosphoethanolamine -> PPi + AMP + Dianteisoheptadecanoylphosphatidylethanolamine | cytosol | - | (PA2557 and PA3267) or (PA3267 and PA3860) | -
anteisoheptadecanoyl-phosphatidylserine decarboxylase | CO2 + Dianteisoheptadecanoylphosphatidylethanolamine <-> 2 H+ + Dianteisoheptadecanoylphosphatidylserine | cytosol | 4.1.1.65 | psd [PA4957] | -
2-Acyl-glycerophospho-glycerol acyltransferase (anteiso-n17:0) | ATP + H+ + fa12 + 2-Acyl-sn-glycero-3-phosphoglycerol 14-Methylhexadecanoyl -> PPi + AMP + Dianteisoheptadecanoylphosphatidylglycerol | cytosol | - | (PA2557 and PA3267) or (PA3267 and PA3860) | -
2-Acyl-glycerophosphocholine acyltransferase (anteiso-n17:0) | ATP + H+ + fa12 + 2-Acyl-sn-glycero-3-phosphocholine 14-Methylhexadecanoyl -> PPi + AMP + Phospatidylcholine 14-Methylhexadecanoyl | cytosol | - | (PA2557 and PA3267) or (PA3267 and PA3860) | -
Lysophospholipase L2 (2-acylglycerophosphoethanolamine, anteiso-n170) | H2O + 2-14-Methylhexadecanoyl-sn-glycero-3-phosphoethanolamine -> H+ + Glycerophosphoethanolamine + fa12 | cytosol | - | (PA0308) or (PA3301) | -
Lysophospholipase L2 (2-acylglycerophosphoglycerol, anteiso-n170) | H2O + 2-Acyl-sn-glycero-3-phosphoglycerol 14-Methylhexadecanoyl -> H+ + Glycerophosphoglycerol + fa12 | cytosol | - | (PA0308) or (PA3301) | -
Phospholipase A1 (phosphatidylethanolamine) (periplasm) | H2O + Dianteisoheptadecanoylphosphatidylethanolamine -> H+ + fa12 + 2-14-Methylhexadecanoyl-sn-glycero-3-phosphoethanolamine | periplasm | - | (PA1615) or (PA2155) or (PA2949) or (PA4339) | -
Phospholipase A2 (phosphatidylethanolamine) (periplasm) | H2O + Dianteisoheptadecanoylphosphatidylethanolamine -> H+ + fa12 + 1-14-Methylhexadecanoyl-sn-glycero-3-phosphoethanolamine | periplasm | - | (PA1615) or (PA2155) or (PA2949) or (PA4339) | -
Lysophospholipase L1 (2-acylglycerophosphoethanolamine, anteiso-n170) (periplasm) | H2O + 1-14-Methylhexadecanoyl-sn-glycero-3-phosphoethanolamine -> H+ + Glycerophosphoethanolamine + fa12 | periplasm | - | tesA [PA2856] | -
Cardiolipin hydrolase (periplasm, anteiso-n17:0) (periplasm) | H2O + Anteisoheptadecanoylcardiolipin (B. subtilis) -> H+ + 1,2-dianteisoheptadecanoyl-sn-glycerol 3-phosphate + Dianteisoheptadecanoylphosphatidylglycerol | periplasm | - | PA3727 | -
Phospholipase A1 (1,2-di-14-methylhexadecanoyl-sn-glycerol 3-phosphate) (periplasm) | H2O + 1,2-dianteisoheptadecanoyl-sn-glycerol 3-phosphate -> H+ + fa12 + 2-14-Methylhexadecanoyl-sn-glycerol 3-phosphate | periplasm | - | (PA1615) or (PA2155) or (PA2949) or (PA4339) | -
Phospholipase A2 (1,2-di-14-methylhexadecanoyl-sn-glycerol 3-phosphate) (periplasm) | H2O + 1,2-dianteisoheptadecanoyl-sn-glycerol 3-phosphate -> H+ + fa12 + 1-anteisoheptadecanoyl-sn-glycerol 3-phosphate | periplasm | - | (PA1615) or (PA2155) or (PA2949) or (PA4339) | -
Lysophospholipase L1 (2-acylglycerophosphotidate, anteiso-n170) (periplasm) | H2O + 1-anteisoheptadecanoyl-sn-glycerol 3-phosphate -> H+ + Glycerol-3-phosphate + fa12 | periplasm | - | tesA [PA2856] | -
Phosphatidate phosphatase (anteiso-n17:0) (periplasm) | H2O + 1,2-dianteisoheptadecanoyl-sn-glycerol 3-phosphate -> Phosphate + H+ + 1,2-Dianteisoheptadecanoyl-sn-glycerol | periplasm | - | PA0190 | -
Phosphatidylglycerol phosphate phosphatase (anteiso-n17:0) (periplasm) | H2O + Dianteisoheptadecanoylphosphatidylglycerophosphate -> Phosphate + H+ + Dianteisoheptadecanoylphosphatidylglycerol | periplasm | - | pgpA [PA4050] | -
Lysophospholipase L2 (2-acylglycerophosphocholine, anteiso-n170) | H2O + 2-Acyl-sn-glycero-3-phosphocholine 14-Methylhexadecanoyl -> H+ + Glycerophosphocholine + fa12 | cytosol | - | (PA0308) or (PA3301) | -
Phospholipase A1 (phosphatidylcholine) (periplasm) | H2O + Phospatidylcholine 14-Methylhexadecanoyl -> H+ + fa12 + 2-Acyl-sn-glycero-3-phosphocholine 14-Methylhexadecanoyl | periplasm | - | (PA1615) or (PA2155) or (PA2949) or (PA4339) | -
Phospholipase A2 (phosphatidylcholine) (periplasm) | H2O + Phospatidylcholine 14-Methylhexadecanoyl -> H+ + fa12 + 1-Acyl-sn-glycero-3-phosphocholine 14-Methylhexadecanoyl | periplasm | - | (PA1615) or (PA2155) or (PA2949) or (PA4339) | -
Lysophospholipase L1 (2-acylglycerophosphocholine, anteiso-n170) (periplasm) | H2O + 1-Acyl-sn-glycero-3-phosphocholine 14-Methylhexadecanoyl -> H+ + Glycerophosphocholine + fa12 | periplasm | - | tesA [PA2856] | -
Phosphatidylserine syntase (iso-C170) | L-Serine + CDP-1,2-diisoheptadecanoylglycerol -> CMP + H+ + Diisoheptadecanoylphosphatidylserine | cytosol | 2.7.8.8 | pssA [PA4693] | -
anteisoheptadecanoyl-CDPdiacylglycerol-serine O-phosphatidyltransferase | L-Serine + CDP-1,2-dianteisoheptadecanoylglycerol -> CMP + H+ + Dianteisoheptadecanoylphosphatidylserine | cytosol | 2.7.8.8 | pssA [PA4693] | -
isotetradecanoyl-CDPdiacylglycerol-serine O-phosphatidyltransferase | L-Serine + CDP-1,2-diisotetradecanoylglycerol -> CMP + H+ + Diisotetradecanoylphosphatidylserine | cytosol | 2.7.8.8 | pssA [PA4693] | -
isopentadecanoyl-CDPdiacylglycerol-serine O-phosphatidyltransferase | L-Serine + CDP-1,2-diisopentadecanoylglycerol -> CMP + H+ + Diisopentadecanoylphosphatidylserine | cytosol | 2.7.8.8 | pssA [PA4693] | -
Phosphatidylcholine (13-methyltetradecanoyl) synthase | Choline + CDP-1,2-diisopentadecanoylglycerol -> CMP + Phospatidylcholine 13-Methyltetradecanoyl | cytosol | - | pcs [PA3857] | -
Phosphatidylcholine (14-methylhexadecanoyl) synthase | Choline + CDP-1,2-dianteisoheptadecanoylglycerol -> CMP + Phospatidylcholine 14-Methylhexadecanoyl | cytosol | - | pcs [PA3857] | -